Cardiolipin Biosynthesis CL(i-12:0/i-12:0/i-14:0/i-12:0) (SMP0051212, PW052120)

Organism: Homo sapiens
Category: Disease

Description
Cardiolipin (CL) is an important component of the inner mitochondrial membrane where it constitutes about 20% of the total lipid composition. It is essential for the optimal function of numerous enzymes that are involved in mitochondrial energy metabolism. (Wikipedia) Cardiolipin biosynthesis occurs mainly in the mitochondria, but there also exists an alternative synthesis route for CDP-diacylglycerol that takes place in the endoplasmic reticulum. This second route may supplement this pathway. All membrane-localized enzymes are coloured dark green in the image. First, dihydroxyacetone phosphate (or glycerone phosphate) from glycolysis is used by the cytosolic enzyme glycerol-3-phosphate dehydrogenase [NAD(+)] to synthesize sn-glycerol 3-phosphate. Second, the mitochondrial outer membrane enzyme glycerol-3-phosphate acyltransferase esterifies an acyl-group to the sn-1 position of sn-glycerol 3-phosphate to form 1-acyl-sn-glycerol 3-phosphate (lysophosphatidic acid or LPA). Third, the enzyme 1-acyl-sn-glycerol-3-phosphate acyltransferase converts LPA into phosphatidic acid (PA or 1,2-diacyl-sn-glycerol 3-phosphate) by esterifying an acyl-group to the sn-2 position of the glycerol backbone. PA is then transferred to the inner mitochondrial membrane to continue cardiolipin synthesis. Fourth, magnesium-dependent phosphatidate cytidylyltransferase catalyzes the conversion of PA into CDP-diacylglycerol. Fifth, CDP-diacylglycerol--glycerol-3-phosphate 3-phosphatidyltransferase synthesizes phosphatidylglycerophosphate (PGP). Sixth, phosphatidylglycerophosphatase and protein-tyrosine phosphatase dephosphorylates PGP to form phosphatidylglycerol (PG). Last, cardiolipin synthase catalyzes the synthesis of cardiolipin by transferring a phosphatidyl group from a second CDP-diacylglycerol to PG. It requires a divalent metal cation cofactor. Newly synthesized cardiolipins undergo remodeling, a process carried out by the enzyme tafazzin. A mutated tafazzin gene disrupts this post-synthetic remodeling and causes Barth syndrome (BTHS), an X-linked human disease (PMID: 16973164). BTHS patients seem to lack acyl specificity and consequently, many potential cardiolipin species can exist (PMID: 16226238).

Proteins
Phosphatidate cytidylyltransferase 2 (CDS2, O95674); Cardiolipin synthase (CRLS1, Q9UJA2); CDP-diacylglycerol--glycerol-3-phosphate 3-phosphatidyltransferase, mitochondrial (PGS1, Q32NB8); Glycerol-3-phosphate acyltransferase 1, mitochondrial (GPAM, Q9HCL2); Glycerol-3-phosphate dehydrogenase [NAD(+)], cytoplasmic (GPD1, P21695); Phosphatidylglycerophosphatase and protein-tyrosine phosphatase 1 (PTPMT1, Q8WUK0); 1-acyl-sn-glycerol-3-phosphate acyltransferase epsilon (AGPAT5, Q9NUQ2)

Metabolites
CDP-DG(i-12:0/i-12:0); CDP-DG(i-14:0/i-12:0); CL(i-12:0/i-12:0/i-14:0/i-12:0); Coenzyme A; Cytidine monophosphate; Cytidine triphosphate; Dihydroxyacetone phosphate; Glycerol 3-phosphate; Hydrogen Ion; Isododecanoyl-CoA; LPA(i-12:0/0:0); NAD; NADH; PA(i-12:0/i-12:0); PG(i-12:0/i-12:0); PGP(i-12:0/i-12:0); Phosphate; Pyrophosphate; Water

Reactions
1. NADH + Dihydroxyacetone phosphate + Hydrogen Ion => NAD + Glycerol 3-phosphate; enzyme: Glycerol-3-phosphate dehydrogenase [NAD(+)], cytoplasmic (GPD1)
2. Isododecanoyl-CoA + Glycerol 3-phosphate => Coenzyme A + LPA(i-12:0/0:0); enzyme: Glycerol-3-phosphate acyltransferase 1, mitochondrial (GPAM)
3. LPA(i-12:0/0:0) + Isododecanoyl-CoA => Coenzyme A + PA(i-12:0/i-12:0); enzyme: 1-acyl-sn-glycerol-3-phosphate acyltransferase epsilon (AGPAT5)
4. PA(i-12:0/i-12:0) + Cytidine triphosphate => Pyrophosphate + CDP-DG(i-12:0/i-12:0); enzyme: Phosphatidate cytidylyltransferase 2 (CDS2); EC 2.7.7.41
5. CDP-DG(i-12:0/i-12:0) + Glycerol 3-phosphate => Cytidine monophosphate + PGP(i-12:0/i-12:0); enzyme: CDP-diacylglycerol--glycerol-3-phosphate 3-phosphatidyltransferase, mitochondrial (PGS1); EC 2.7.8.5
6. Water + PGP(i-12:0/i-12:0) => PG(i-12:0/i-12:0) + Phosphate; enzyme: Phosphatidylglycerophosphatase and protein-tyrosine phosphatase 1 (PTPMT1)
7. PG(i-12:0/i-12:0) + CDP-DG(i-14:0/i-12:0) => Cytidine monophosphate + CL(i-12:0/i-12:0/i-14:0/i-12:0); enzyme: Cardiolipin synthase (CRLS1)

Linked pathways
Glycolysis via Dihydroxyacetone phosphate

References
PMID 16678169, PMID 21173190, PMID 22409430, PMID 18238778, PMID 16460752, PMID 24549054, PMID 7772607, PMID 14702039, PMID 17974005